Microbial metabolism in diverse environments - Pseudoglutamicibacter albus
KEGG pathway palu01120
Organism: Pseudoglutamicibacter albus (Prokaryotes > Bacteria > Actinomycetota > Pseudoglutamicibacter)
Genes are placed on KEGG's reference pathway by orthology. The organism may not use every step.
Only part of this genome's gene assignments is listed here.
Class: Pathway map

Pentose phosphate pathway, non-oxidative phase, fructose-6P => ribose-5P (module M00007, complete in this genome)
Step 1: D-Fructose 6-phosphate + D-Glyceraldehyde 3-phosphate <=> D-Erythrose 4-phosphate + D-Xylulose 5-phosphate (R01067, EC 2.2.1.1). Catalysed by transketolase: tkt (CJ193_001285).
Step 2: D-Erythrose 4-phosphate + D-Fructose 6-phosphate <=> Sedoheptulose 7-phosphate + D-Glyceraldehyde 3-phosphate. Sedoheptulose 7-phosphate + D-Glyceraldehyde 3-phosphate <=> D-Erythrose 4-phosphate + D-Fructose 6-phosphate (R08575, EC 2.2.1.2). Catalysed by transaldolase: tal (CJ193_001290).
Step 3: Sedoheptulose 7-phosphate + D-Glyceraldehyde 3-phosphate <=> D-Ribose 5-phosphate + D-Xylulose 5-phosphate (R01641, EC 2.2.1.1). Catalysed by transketolase: tkt.
Step 4: D-Xylulose 5-phosphate <=> D-Ribulose 5-phosphate. D-Ribulose 5-phosphate <=> D-Xylulose 5-phosphate (R01529, EC 5.1.3.1). Catalysed by ribulose-phosphate 3-epimerase: rpe (CJ193_001610).
Step 5: D-Ribulose 5-phosphate <=> D-Ribose 5-phosphate. Reaction R01056.

Reductive pentose phosphate cycle (Calvin cycle) (module M00165, partly present)
Step 1: CO2 + D-Ribulose 1,5-bisphosphate <=> 3-Phospho-D-glycerate. Reaction R00024.
Step 2: 3-Phospho-D-glycerate <=> 3-Phospho-D-glyceroyl phosphate. Reaction R01512.
Step 3: 3-Phospho-D-glyceroyl phosphate <=> D-Glyceraldehyde 3-phosphate. Reaction R01061 or R01063.
Step 4: D-Glyceraldehyde 3-phosphate <=> Glycerone phosphate (R01015, EC 5.3.1.1). Catalysed by triosephosphate isomerase (TIM): tpiA (CJ193_001305).
Step 5: D-Glyceraldehyde 3-phosphate + Glycerone phosphate <=> D-Fructose 1,6-bisphosphate. D-Fructose 1,6-bisphosphate <=> Glycerone phosphate + D-Glyceraldehyde 3-phosphate (R01068, EC 4.1.2.13). Catalysed by fructose-bisphosphate aldolase, class II: fbaA (CJ193_004505).
Step 6: D-Fructose 1,6-bisphosphate <=> D-Fructose 6-phosphate. D-Fructose 1,6-bisphosphate + H2O <=> D-Fructose 6-phosphate + Orthophosphate (R00762, EC 3.1.3.11). Catalysed by fructose-1,6-bisphosphatase II: glpX (CJ193_002910).
Step 7: D-Fructose 6-phosphate + D-Glyceraldehyde 3-phosphate <=> D-Erythrose 4-phosphate + D-Xylulose 5-phosphate. Reaction R01067 (tkt), as in step 1 of module M00007.
Step 8: D-Erythrose 4-phosphate + Glycerone phosphate <=> Sedoheptulose 1,7-bisphosphate. Sedoheptulose 1,7-bisphosphate <=> Glycerone phosphate + D-Erythrose 4-phosphate (R01829, EC 4.1.2.13). Catalysed by fructose-bisphosphate aldolase, class II: fbaA.
Step 9: From the product of step 7: D-Erythrose 4-phosphate + D-Fructose 6-phosphate <=> Sedoheptulose 7-phosphate + D-Glyceraldehyde 3-phosphate. Reaction R08575 (tal), as in step 2 of module M00007.
Step 10: From the product of step 8: Sedoheptulose 1,7-bisphosphate <=> Sedoheptulose 7-phosphate. Reaction R01845.
Step 11: Sedoheptulose 7-phosphate + D-Glyceraldehyde 3-phosphate <=> D-Ribose 5-phosphate + D-Xylulose 5-phosphate. Reaction R01641 (tkt), as in step 3 of module M00007.
Step 12: D-Ribose 5-phosphate <=> D-Ribulose 5-phosphate. Reaction R01056.
Step 13: From the product of step 11: D-Xylulose 5-phosphate <=> D-Ribulose 5-phosphate. Reaction R01529 (rpe), as in step 4 of module M00007.
Step 14: D-Ribulose 5-phosphate <=> D-Ribulose 1,5-bisphosphate. Reaction R01523.

Pentose phosphate pathway (Pentose phosphate cycle) (module M00004, partly present)
Step 1: beta-D-Glucose 6-phosphate <=> D-Glucono-1,5-lactone 6-phosphate. Reaction R02736 or R10907.
Step 2: D-Glucono-1,5-lactone 6-phosphate <=> 6-Phospho-D-gluconate. D-Glucono-1,5-lactone 6-phosphate + H2O <=> 6-Phospho-D-gluconate (R02035, EC 3.1.1.31). Catalysed by 6-phosphogluconolactonase: CJ193_006000.
Step 3: 6-Phospho-D-gluconate <=> D-Ribulose 5-phosphate. Reaction R01528 or R10221.
Step 4: D-Ribulose 5-phosphate <=> D-Xylulose 5-phosphate. Reaction R01529 (rpe), as in step 4 of module M00007.
Step 5: From the product of step 3: D-Ribulose 5-phosphate <=> D-Ribose 5-phosphate. Reaction R01056.
Step 6: D-Ribose 5-phosphate + D-Xylulose 5-phosphate <=> Sedoheptulose 7-phosphate + D-Glyceraldehyde 3-phosphate. Reaction R01641 (tkt), as in step 3 of module M00007.
Step 7: Sedoheptulose 7-phosphate + D-Glyceraldehyde 3-phosphate <=> D-Erythrose 4-phosphate + D-Fructose 6-phosphate. Reaction R08575 (tal), as in step 2 of module M00007.
Step 8: D-Erythrose 4-phosphate + D-Xylulose 5-phosphate <=> D-Fructose 6-phosphate + D-Glyceraldehyde 3-phosphate. Reaction R01067 (tkt), as in step 1 of module M00007.
Step 9: D-Fructose 6-phosphate <=> alpha-D-Glucose 6-phosphate. alpha-D-Glucose 6-phosphate <=> D-Fructose 6-phosphate (R13199, EC 5.3.1.9). Catalysed by glucose-6-phosphate isomerase: CJ193_001295.
Step 10: alpha-D-Glucose 6-phosphate <=> beta-D-Glucose 6-phosphate (R02739, EC 5.3.1.9). Catalysed by glucose-6-phosphate isomerase: CJ193_001295.

Phenylacetate degradation, phenylaxetate => acetyl-CoA/succinyl-CoA (module M00878, partly present)
Step 1: Phenylacetic acid <=> Phenylacetyl-CoA. ATP + Phenylacetic acid + CoA <=> AMP + Diphosphate + Phenylacetyl-CoA (R02539, EC 6.2.1.30). Catalysed by phenylacetate-CoA ligase: CJ193_006870.
Step 2: Phenylacetyl-CoA <=> 2-(1,2-Epoxy-1,2-dihydrophenyl)acetyl-CoA. Phenylacetyl-CoA + Oxygen + NADPH + H+ <=> 2-(1,2-Epoxy-1,2-dihydrophenyl)acetyl-CoA + H2O + NADP+ (R09838, EC 1.14.13.149). Catalysed by ring-1,2-phenylacetyl-CoA epoxidase subunit PaaA: paaA (CJ193_006900); ring-1,2-phenylacetyl-CoA epoxidase subunit PaaB: paaB (CJ193_006905); ring-1,2-phenylacetyl-CoA epoxidase subunit PaaC: paaC (CJ193_006910); ring-1,2-phenylacetyl-CoA epoxidase subunit PaaD: paaJ (CJ193_006915); ring-1,2-phenylacetyl-CoA epoxidase subunit PaaE: paaK (CJ193_006920).
Step 3: 2-(1,2-Epoxy-1,2-dihydrophenyl)acetyl-CoA <=> 2-Oxepin-2(3H)-ylideneacetyl-CoA. Reaction R09837.
Step 4: 2-Oxepin-2(3H)-ylideneacetyl-CoA <=> 3-Oxo-5,6-dehydrosuberyl-CoA semialdehyde. 2-Oxepin-2(3H)-ylideneacetyl-CoA + H2O <=> 3-Oxo-5,6-dehydrosuberyl-CoA semialdehyde (R09836, EC 3.3.2.12). Catalysed by oxepin-CoA hydrolase / 3-oxo-5,6-dehydrosuberyl-CoA semialdehyde dehydrogenase: paaZ (CJ193_006850).
Step 5: 3-Oxo-5,6-dehydrosuberyl-CoA semialdehyde <=> 3-Oxo-5,6-dehydrosuberyl-CoA. 3-Oxo-5,6-dehydrosuberyl-CoA semialdehyde + NADP+ + H2O <=> 3-Oxo-5,6-dehydrosuberyl-CoA + NADPH + H+ (R09820, EC 1.2.1.91). Catalysed by oxepin-CoA hydrolase / 3-oxo-5,6-dehydrosuberyl-CoA semialdehyde dehydrogenase: paaZ.
Step 6: 3-Oxo-5,6-dehydrosuberyl-CoA <=> 5-Carboxy-2-pentenoyl-CoA. Reaction R09839.
Step 7: 5-Carboxy-2-pentenoyl-CoA <=> (3S)-3-Hydroxyadipyl-CoA. Reaction R06942.
Step 8: (3S)-3-Hydroxyadipyl-CoA <=> 3-Oxoadipyl-CoA. (3S)-3-Hydroxyadipyl-CoA + NAD+ <=> 3-Oxoadipyl-CoA + NADH + H+ (R06941, EC 1.1.1.157). Catalysed by 3-hydroxybutyryl-CoA dehydrogenase: CJ193_006845.
Step 9: 3-Oxoadipyl-CoA <=> Succinyl-CoA. Reaction R00829.

Further reactions
  Succinate <=> Fumarate. Quinone + Succinate <=> Hydroquinone + Fumarate (R02164, EC 1.3.5.1). Catalysed by succinate dehydrogenase flavoprotein subunit: sdhA (CJ193_003045); succinate dehydrogenase cytochrome b subunit: sdhC (CJ193_003035); succinate dehydrogenase membrane anchor subunit: CJ193_003040.
  Acetoacetyl-CoA <=> Acetyl-CoA. 2 Acetyl-CoA <=> CoA + Acetoacetyl-CoA (R00238, EC 2.3.1.9). Catalysed by acetyl-CoA C-acetyltransferase: CJ193_001155.
  Succinate <=> Succinyl-CoA. ATP + Succinate + CoA <=> ADP + Orthophosphate + Succinyl-CoA (R00405, EC 6.2.1.5). Catalysed by succinyl-CoA synthetase alpha subunit: sucD (CJ193_003230); succinyl-CoA synthetase beta subunit: sucC (CJ193_003235).
  Isocitrate <=> cis-Aconitate. Isocitrate <=> cis-Aconitate + H2O (R01900, EC 4.2.1.3). Catalysed by aconitate hydratase A / 2-methylisocitrate dehydratase: acnA (CJ193_008855).
  cis-Aconitate <=> Citrate. Citrate <=> cis-Aconitate + H2O (R01325, EC 4.2.1.3). Catalysed by aconitate hydratase A / 2-methylisocitrate dehydratase: acnA.
  Oxaloacetate + Acetyl-CoA <=> Citrate. Citrate + CoA <=> Acetyl-CoA + H2O + Oxaloacetate (R00351, EC 2.3.3.5). Catalysed by 2-methylcitrate synthase: CJ193_003220.
  2-Oxoglutarate <=> L-Glutamate. L-Glutamate + NADP+ + H2O <=> 2-Oxoglutarate + Ammonia + NADPH + H+ (R00248, EC 1.4.1.4). Catalysed by glutamate dehydrogenase (NADP+): gdhA (CJ193_004400).
  5-Aminopentanoate <=> 5-Oxopentanoate. 5-Aminopentanoate + 2-Oxoglutarate <=> 5-Oxopentanoate + L-Glutamate (R02274, EC 2.6.1.48). Catalysed by 4-aminobutyrate aminotransferase / (S)-3-amino-2-methylpropionate transaminase / 5-aminovalerate transaminase: gabT (CJ193_003860).
  Glycine <=> L-Serine. 5,10-Methylenetetrahydrofolate + Glycine + H2O <=> Tetrahydrofolate + L-Serine (R00945, EC 2.1.2.1). Catalysed by glycine hydroxymethyltransferase: glyA (CJ193_003100).
  2-Phospho-D-glycerate <=> Phosphoenolpyruvate. 2-Phospho-D-glycerate <=> Phosphoenolpyruvate + H2O (R00658, EC 4.2.1.11). Catalysed by enolase 1/2/3: eno (CJ193_003010).
  trans-Cinnamate <=> cis-3-(3-Carboxyethenyl)-3,5-cyclohexadiene-1,2-diol. trans-Cinnamate + Oxygen + NADH + H+ <=> cis-3-(3-Carboxyethenyl)-3,5-cyclohexadiene-1,2-diol + NAD+ (R06783, EC 1.14.12.19). Catalysed by 3-phenylpropionate/trans-cinnamate dioxygenase ferredoxin component: CJ193_007810.
  4-Methylbenzyl alcohol <=> p-Tolualdehyde. 4-Methylbenzyl alcohol + NAD+ <=> p-Tolualdehyde + NADH + H+ (R05282, EC 1.1.1.90). Catalysed by aryl-alcohol dehydrogenase: CJ193_002035.
  2-Methylbenzyl alcohol <=> 2-Methylbenzaldehyde. 2-Methylbenzyl alcohol + NAD+ <=> 2-Methylbenzaldehyde + NADH + H+ (R05348, EC 1.1.1.90). Catalysed by aryl-alcohol dehydrogenase: CJ193_002035.
  3-Methylbenzyl alcohol <=> 3-Methylbenzaldehyde. 3-Methylbenzyl alcohol + NAD+ <=> 3-Methylbenzaldehyde + NADH + H+ (R05347, EC 1.1.1.90). Catalysed by aryl-alcohol dehydrogenase: CJ193_002035.
  Acetyl phosphate <=> Acetyl-CoA. Acetyl-CoA + Orthophosphate <=> CoA + Acetyl phosphate (R00230, EC 2.3.1.8). Catalysed by phosphate acetyltransferase: pta (CJ193_004660).
  Acetate <=> Acetyl-CoA. ATP + Acetate + CoA <=> AMP + Diphosphate + Acetyl-CoA (R00235, EC 6.2.1.1). Catalysed by acetyl-CoA synthetase: acs (CJ193_006610).
  L-Aspartate <=> 4-Phospho-L-aspartate. ATP + L-Aspartate <=> ADP + 4-Phospho-L-aspartate (R00480, EC 2.7.2.4). Catalysed by aspartate kinase: CJ193_004375.
  4-Phospho-L-aspartate <=> L-Aspartate 4-semialdehyde. L-Aspartate 4-semialdehyde + Orthophosphate + NADP+ <=> 4-Phospho-L-aspartate + NADPH + H+ (R02291, EC 1.2.1.11). Catalysed by aspartate-semialdehyde dehydrogenase: asd (CJ193_007100).
  2-Hydroxy-5-carboxymethylmuconate semialdehyde <=> 5-Carboxymethyl-2-hydroxymuconate. 2-Hydroxy-5-carboxymethylmuconate semialdehyde + NAD+ + H2O <=> 5-Carboxymethyl-2-hydroxymuconate + NADH + H+ (R04418, EC 1.2.1.60). Catalysed by 5-carboxymethyl-2-hydroxymuconic-semialdehyde dehydrogenase: hpaE (CJ193_005835).
  (S)-5-Oxo-2,5-dihydrofuran-2-acetate <=> 2-Oxo-2,3-dihydrofuran-5-acetate (R06990, EC 5.3.3.4). Catalysed by muconolactone D-isomerase: catC (CJ193_002705).
  Benzyl alcohol <=> Benzaldehyde. Benzyl alcohol + NAD+ <=> Benzaldehyde + NADH + H+ (R01763, EC 1.1.1.90). Catalysed by aryl-alcohol dehydrogenase: CJ193_002035.
  (Z)-But-2-ene-1,2,3-tricarboxylate <=> (2S,3R)-3-Hydroxybutane-1,2,3-tricarboxylate. (2S,3R)-3-Hydroxybutane-1,2,3-tricarboxylate <=> (Z)-But-2-ene-1,2,3-tricarboxylate + H2O (R04425, EC 4.2.1.99). Catalysed by aconitate hydratase A / 2-methylisocitrate dehydratase: acnA.
  Glycolate <=> Glyoxylate. Glycolate + Oxygen <=> Glyoxylate + Hydrogen peroxide (R00475, EC 1.1.3.15). Catalysed by glycolate dehydrogenase FAD-linked subunit: CJ193_004390.
  Glycolate <=> Glyoxylate. Glycolate + Acceptor <=> Glyoxylate + Reduced acceptor (R00476, EC 1.1.99.14). Catalysed by glycolate dehydrogenase FAD-linked subunit: CJ193_004390.
  Pyruvate <=> Phosphoenolpyruvate. ATP + Pyruvate <=> ADP + Phosphoenolpyruvate (R00200, EC 2.7.1.40). Catalysed by pyruvate kinase: pyk (CJ193_001540).
  Pyruvate <=> Acetyl-CoA. Pyruvate + CoA + NAD+ <=> Acetyl-CoA + CO2 + NADH + H+ (R00209, EC 1.2.1.104). Catalysed by pyruvate dehydrogenase E1 component: aceE (CJ193_000100); dihydrolipoyl dehydrogenase: lpdA (CJ193_008715); pyruvate dehydrogenase E2 component (dihydrolipoyllysine-residue acetyltransferase): sucB (CJ193_008710).
  Pyruvate + Succinate semialdehyde <=> 2,4-Dihydroxyhept-2-enedioate. Succinate semialdehyde + Pyruvate <=> 2,4-Dihydroxyhept-2-enedioate (R01647, EC 4.1.2.52). Catalysed by 4-hydroxy-2-oxoheptanedioate aldolase: CJ193_005855.
  (S)-3-Hydroxybutanoyl-CoA <=> Acetoacetyl-CoA. (S)-3-Hydroxybutanoyl-CoA + NADP+ <=> Acetoacetyl-CoA + NADPH + H+ (R01976, EC 1.1.1.157). Catalysed by 3-hydroxybutyryl-CoA dehydrogenase: CJ193_006845.
  Oxaloacetate <=> Phosphoenolpyruvate. GTP + Oxaloacetate <=> GDP + Phosphoenolpyruvate + CO2 (R00431, EC 4.1.1.32). Catalysed by phosphoenolpyruvate carboxykinase (GTP): CJ193_003615.
  Oxaloacetate <=> Phosphoenolpyruvate. ITP + Oxaloacetate <=> IDP + Phosphoenolpyruvate + CO2 (R00726, EC 4.1.1.32). Catalysed by phosphoenolpyruvate carboxykinase (GTP): CJ193_003615.
  2-Oxoglutarate <=> Succinyl-CoA. 2-Oxoglutarate + CoA + NAD+ <=> Succinyl-CoA + CO2 + NADH + H+ (R08549, EC 1.2.1.105). Catalysed by dihydrolipoyl dehydrogenase: lpdA; multifunctional 2-oxoglutarate metabolism enzyme: CJ193_009040.
  4-Aminobutanoate <=> Succinate semialdehyde. 4-Aminobutanoate + 2-Oxoglutarate <=> Succinate semialdehyde + L-Glutamate (R01648, EC 2.6.1.19). Catalysed by 4-aminobutyrate aminotransferase / (S)-3-amino-2-methylpropionate transaminase / 5-aminovalerate transaminase: gabT.
  L-Glutamate <=> L-Glutamyl-tRNA(Glu). tRNA(Glu) + L-Glutamate + ATP <=> L-Glutamyl-tRNA(Glu) + Diphosphate + AMP (R05578, EC 6.1.1.17). Catalysed by glutamyl-tRNA synthetase: gltX (CJ193_009425).
  (S)-4-Amino-5-oxopentanoate <=> 5-Aminolevulinate. 5-Aminolevulinate <=> (S)-4-Amino-5-oxopentanoate (R02272, EC 5.4.3.8). Catalysed by glutamate-1-semialdehyde 2,1-aminomutase: hemL (CJ193_001415).
  5-Aminolevulinate <=> Porphobilinogen. 2 5-Aminolevulinate <=> Porphobilinogen + 2 H2O (R00036, EC 4.2.1.24). Catalysed by porphobilinogen synthase: hemB (CJ193_001410).
  Porphobilinogen <=> Hydroxymethylbilane. 4 Porphobilinogen + H2O <=> Hydroxymethylbilane + 4 Ammonia (R00084, EC 2.5.1.61). Catalysed by hydroxymethylbilane synthase: hemC (CJ193_001400).
  Hydroxymethylbilane <=> Uroporphyrinogen III. Hydroxymethylbilane <=> Uroporphyrinogen III + H2O (R03165, EC 4.2.1.75). Catalysed by uroporphyrinogen-III synthase: CJ193_001405.
  3-Phospho-D-glycerate <=> 3-Phosphonooxypyruvate. 3-Phospho-D-glycerate + NAD+ <=> 3-Phosphonooxypyruvate + NADH + H+ (R01513, EC 1.1.1.95). Catalysed by D-3-phosphoglycerate dehydrogenase / 2-oxoglutarate reductase: serA (CJ193_009380).
  L-Serine <=> O-Acetyl-L-serine. L-Serine + Acetyl-CoA <=> O-Acetyl-L-serine + CoA (R00586, EC 2.3.1.30). Catalysed by serine O-acetyltransferase: cysE (CJ193_000260).
  Hydrogen sulfide + O-Acetyl-L-serine <=> Acetate + L-Cysteine. O-Acetyl-L-serine + Hydrogen sulfide <=> L-Cysteine + Acetate (R00897, EC 2.5.1.47). Catalysed by cysteine synthase: cysK (CJ193_000265).
  L-Serine <=> 5,10-Methylenetetrahydromethanopterin. L-Serine + 5,6,7,8-Tetrahydromethanopterin <=> 5,10-Methylenetetrahydromethanopterin + Glycine + H2O (R09099, EC 2.1.2.1). Catalysed by glycine hydroxymethyltransferase: glyA.
  2-Phospho-D-glycerate <=> 3-Phospho-D-glycerate (R01518, EC 5.4.2.11). Catalysed by 2,3-bisphosphoglycerate-dependent phosphoglycerate mutase: CJ193_003455.
  alpha-D-Glucose 6-phosphate <=> beta-D-Fructose 6-phosphate (R02740, EC 5.3.1.9). Catalysed by glucose-6-phosphate isomerase: CJ193_001295.
  3,4-Dihydroxybenzoate <=> 3-Carboxy-cis,cis-muconate. 3,4-Dihydroxybenzoate + Oxygen <=> 3-Carboxy-cis,cis-muconate (R01631, EC 1.13.11.3). Catalysed by protocatechuate 3,4-dioxygenase, alpha subunit: pcaG (CJ193_005670); protocatechuate 3,4-dioxygenase, beta subunit: pcaH (CJ193_005675).
  L-Aspartate 4-semialdehyde <=> (2S,4S)-4-Hydroxy-2,3,4,5-tetrahydrodipicolinate. L-Aspartate 4-semialdehyde + Pyruvate <=> (2S,4S)-4-Hydroxy-2,3,4,5-tetrahydrodipicolinate + H2O (R10147, EC 4.3.3.7). Catalysed by 4-hydroxy-tetrahydrodipicolinate synthase: dapA (CJ193_002305).
  2-Oxohept-3-enedioate <=> 2,4-Dihydroxyhept-2-enedioate. 2-Oxohept-3-enedioate + H2O <=> 2,4-Dihydroxyhept-2-enedioate (R04132, EC 4.2.1.-). Catalysed by 2-oxo-hept-3-ene-1,7-dioate hydratase: CJ193_005850.
  Ammonia <=> L-Glutamine. ATP + L-Glutamate + Ammonia <=> ADP + Orthophosphate + L-Glutamine (R00253, EC 6.3.1.2). Catalysed by glutamine synthetase: glnA (CJ193_008670).
  O-Succinyl-L-homoserine + Hydrogen sulfide <=> L-Homocysteine + Succinate (R01288, EC 2.5.1.48). Catalysed by cystathionine gamma-synthase: CJ193_007050.
  D-Glucose 1-phosphate <=> UDP-glucose. UTP + D-Glucose 1-phosphate <=> Diphosphate + UDP-glucose (R00289, EC 2.7.7.9). Catalysed by UTP--glucose-1-phosphate uridylyltransferase: galU (CJ193_007465).
  O-Phospho-L-serine <=> L-Serine. O-Phospho-L-serine + H2O <=> L-Serine + Orthophosphate (R00582, EC 3.1.3.3). Catalysed by phosphoserine phosphatase: serB (CJ193_001200).
  Ethanol <=> Acetaldehyde. Ethanol + NADP+ <=> Acetaldehyde + NADPH + H+ (R00746, EC 1.1.1.2). Catalysed by alcohol dehydrogenase (NADP+): CJ193_009075.
  D-Fructose 1-phosphate <=> Glycerone phosphate. D-Fructose 1-phosphate <=> Glycerone phosphate + D-Glyceraldehyde (R02568, EC 4.1.2.13). Catalysed by fructose-bisphosphate aldolase, class II: fbaA.
  L-Homoserine <=> O-Phospho-L-homoserine. ATP + L-Homoserine <=> ADP + O-Phospho-L-homoserine (R01771, EC 2.7.1.39). Catalysed by homoserine kinase: thrB (CJ193_009120).
  O-Phospho-L-homoserine <=> L-Threonine. O-Phospho-L-homoserine + H2O <=> L-Threonine + Orthophosphate (R01466, EC 4.2.3.1). Catalysed by threonine synthase: thrC (CJ193_009115).
  L-Homoserine <=> L-Aspartate 4-semialdehyde. L-Homoserine + NAD+ <=> L-Aspartate 4-semialdehyde + NADH + H+ (R01773, EC 1.1.1.3). Catalysed by homoserine dehydrogenase: CJ193_009110.
  L-Homoserine <=> L-Aspartate 4-semialdehyde. L-Homoserine + NADP+ <=> L-Aspartate 4-semialdehyde + NADPH + H+ (R01775, EC 1.1.1.3). Catalysed by homoserine dehydrogenase: CJ193_009110.
  L-Homoserine <=> O-Succinyl-L-homoserine. Succinyl-CoA + L-Homoserine <=> CoA + O-Succinyl-L-homoserine (R01777, EC 2.3.1.46). Catalysed by homoserine O-acetyltransferase/O-succinyltransferase: CJ193_002590.
  meso-2,6-Diaminoheptanedioate <=> L-Lysine. meso-2,6-Diaminoheptanedioate <=> L-Lysine + CO2 (R00451, EC 4.1.1.20). Catalysed by diaminopimelate decarboxylase: lysA (CJ193_009105).
  2-Carboxy-2,5-dihydro-5-oxofuran-2-acetate <=> 2-Oxo-2,3-dihydrofuran-5-acetate. 2-Carboxy-2,5-dihydro-5-oxofuran-2-acetate <=> 2-Oxo-2,3-dihydrofuran-5-acetate + CO2 (R03470, EC 4.1.1.44). Catalysed by 4-carboxymuconolactone decarboxylase: pcaC (CJ193_005655).
  O-Phospho-L-serine <=> 3-Phosphonooxypyruvate. O-Phospho-L-serine + 2-Oxoglutarate <=> 3-Phosphonooxypyruvate + L-Glutamate (R04173, EC 2.6.1.52). Catalysed by phosphoserine aminotransferase: serC (CJ193_003285).
  2,3,4,5-Tetrahydrodipicolinate <=> (2S,4S)-4-Hydroxy-2,3,4,5-tetrahydrodipicolinate. 2,3,4,5-Tetrahydrodipicolinate + NAD+ + H2O <=> (2S,4S)-4-Hydroxy-2,3,4,5-tetrahydrodipicolinate + NADH + H+ (R04198, EC 1.17.1.8). Catalysed by 4-hydroxy-tetrahydrodipicolinate reductase: dapB (CJ193_002315).
  2,3,4,5-Tetrahydrodipicolinate <=> (2S,4S)-4-Hydroxy-2,3,4,5-tetrahydrodipicolinate. 2,3,4,5-Tetrahydrodipicolinate + NADP+ + H2O <=> (2S,4S)-4-Hydroxy-2,3,4,5-tetrahydrodipicolinate + NADPH + H+ (R04199, EC 1.17.1.8). Catalysed by 4-hydroxy-tetrahydrodipicolinate reductase: dapB.
  Phenylpropanoate <=> cis-3-(Carboxy-ethyl)-3,5-cyclo-hexadiene-1,2-diol. Phenylpropanoate + Oxygen + NADH + H+ <=> cis-3-(Carboxy-ethyl)-3,5-cyclo-hexadiene-1,2-diol + NAD+ (R06782, EC 1.14.12.19). Catalysed by 3-phenylpropionate/trans-cinnamate dioxygenase ferredoxin component: CJ193_007810.

Other genes on the map
  prpB (CJ193_003215): methylisocitrate lyase [K03417; EC 4.1.3.30]

Modules complete in this genome
  Pentose phosphate pathway, non-oxidative phase, fructose-6P => ribose-5P (M00007)
  Phosphate acetyltransferase-acetate kinase pathway, acetyl-CoA => acetate (M00579)
  Methylcitrate cycle (M00982)
